Path2Models BMID000000141813: Valine, leucine and isoleucine biosynthesis
Organism: Lysinibacillus sphaericus (strain C3-41)
24 reactions and 25 genes.
The model assigns no subsystems; reactions are grouped by the KEGG pathway of their KEGG reaction, so a group may be only a fragment of its pathway. Arrows are two-way because the pipeline did not curate directions.

1. R03898 (MNXR15483_i), EC 4.2.1.35
   H2O + citraconate(2-) <-> D-erythro-3-methylmalate(2-)  (intracellular)
   Genes: Bsph_3383 or Bsph_3384

2. (2R,3S)-3-methylmalate:NAD+ oxidoreductase (MNXR14719_i), EC 1.1.1.85, 1.1.1.n5
   NADH(2-) + CO(2) + 2-oxobutanoate <-> D-erythro-3-methylmalate(2-) + NAD(+)  (intracellular)
   Genes: Bsph_3385

3. L-leucine:NAD+ oxidoreductase (deaminating) (MNXR5732_i), EC 1.4.1.9
   H(+) + NADH(2-) + NH4(+) + 4-methyl-2-oxopentanoate <-> L-leucine zwitterion + H2O + NAD(+)  (intracellular)
   Genes: Bsph_3496 or MetaCyc_GJEL_3479_MONOMER

4. L-Leucine:2-oxoglutarate aminotransferase (MNXR31792_i), EC 2.6.1.42, 2.6.1.6, 2.6.1.67
   4-methyl-2-oxopentanoate + L-glutamate <-> L-leucine zwitterion + 2-oxoglutarate  (intracellular)
   Genes: Bsph_3496 or MetaCyc_GJEL_107_MONOMER

5. L-Valine:2-oxoglutarate aminotransferase (MNXR32586_i), EC 2.6.1.42, 2.6.1.6
   3-methyl-2-oxobutanoate + L-glutamate <-> L-valine zwitterion + 2-oxoglutarate  (intracellular)
   Genes: Bsph_3496

6. L-Isoleucine:2-oxoglutarate aminotransferase (MNXR31743_i), EC 2.6.1.42, 2.6.1.67
   2-oxoglutarate + L-isoleucine zwitterion <-> (S)-3-methyl-2-oxovalerate + L-glutamate  (intracellular)
   Genes: Bsph_3496

7. (R)-2,3-Dihydroxy-3-methylpentanoate hydro-lyase (MNXR1536_i), EC 4.2.1.9
   H2O + (S)-3-methyl-2-oxovalerate <-> (2R,3R)-2,3-dihydroxy-3-methylpentanoate  (intracellular)
   Genes: Bsph_3390 or MetaCyc_GJEL_3375_MONOMER

8. (R)-2,3-Dihydroxy-3-methylpentanoate:NADP+ oxidoreductase (isomerizing) (MNXR15892_i), EC 1.1.1.86
   H(+) + (R)-3-hydroxy-3-methyl-2-oxopentanoate + NADPH <-> (2R,3R)-2,3-dihydroxy-3-methylpentanoate + NADP(+)  (intracellular)
   Genes: Bsph_3387

9. (R)-2,3-Dihydroxy-3-methylbutanoate:NADP+ oxidoreductase (isomerizing) (MNXR15675_i), EC 1.1.1.86
   H(+) + 3-hydroxy-3-methyl-2-oxobutanoate + NADPH <-> NADP(+) + 2,3-dihydroxy-3-methylbutanoate  (intracellular)
   Genes: Bsph_3387

10. 2,3-Dihydroxy-3-methylbutanoate hydro-lyase (MNXR1535_i), EC 4.2.1.9
   2,3-dihydroxy-3-methylbutanoate <-> H2O + 3-methyl-2-oxobutanoate  (intracellular)
   Genes: Bsph_3390 or MetaCyc_GJEL_3375_MONOMER

11. acetyl-CoA:3-methyl-2-oxobutanoate C-acetyltransferase (thioester-hydrolysing, carboxymethyl-forming) (MNXR3135_i), EC 2.3.3.13, 4.1.3.12
   H2O + acetyl-CoA(4-) + 3-methyl-2-oxobutanoate <-> H(+) + CoA + (2S)-2-isopropylmalate(2-)  (intracellular)
   Genes: Bsph_3386 or MetaCyc_GJEL_3371_MONOMER or MetaCyc_GJEL_4421_MONOMER or MetaCyc_GJEL_4422_MONOMER

12. 2-Isopropylmalate hydro-lyase (MNXR3134_i), EC 4.2.1.33
   (2S)-2-isopropylmalate(2-) <-> 2-isopropylmaleate(2-) + H2O  (intracellular)
   Genes: Bsph_3383 or Bsph_3384 or MetaCyc_GJEL_3368_MONOMER or MetaCyc_GJEL_3369_MONOMER

13. 3-Isopropylmalate hydro-lyase (MNXR3133_i), EC 4.2.1.33
   (2R,3S)-3-isopropylmalate(2-) <-> 2-isopropylmaleate(2-) + H2O  (intracellular)
   Genes: Bsph_3383 or Bsph_3384 or MetaCyc_GJEL_3368_MONOMER or MetaCyc_GJEL_3369_MONOMER

14. L-Valine:NAD+ oxidoreductase(deaminating) (MNXR14818_i), EC 1.4.1.23, 1.4.1.9
   H(+) + NADH(2-) + NH4(+) + 3-methyl-2-oxobutanoate <-> L-valine zwitterion + H2O + NAD(+)  (intracellular)
   Genes: Bsph_3496

15. 3-Isopropylmalate:NAD+ oxidoreductase (MNXR3132_i), EC 1.1.1.85
   H(+) + NADH(2-) + (2S)-2-isopropyl-3-oxosuccinate(2-) <-> NAD(+) + (2R,3S)-3-isopropylmalate(2-)  (intracellular)
   Genes: Bsph_3385 or MetaCyc_GJEL_3370_MONOMER

16. L-Isoleucine:NAD+ oxidoreductase(deaminating) (MNXR14982_i), EC 1.4.1.9
   H2O + L-isoleucine zwitterion + NAD(+) <-> H(+) + NADH(2-) + NH4(+) + (S)-3-methyl-2-oxovalerate  (intracellular)
   Genes: Bsph_3496

17. L-threonine ammonia-lyase (2-oxobutanoate-forming) (MNXR5058_i), EC 4.3.1.19
   NH4(+) + 2-oxobutanoate <-> L-threonine zwitterion  (intracellular)
   Genes: Bsph_0932 or MetaCyc_GJEL_1549_MONOMER or MetaCyc_GJEL_980_MONOMER

18. L-Valine:pyruvate aminotransferase (MNXR5342_i), EC 2.6.1.66
   3-methyl-2-oxobutanoate + L-alanine zwitterion <-> L-valine zwitterion + pyruvate  (intracellular)
   Genes: Bsph_3496

19. pyruvate:2-oxobutanoate acetaldehydetransferase (decarboxylating) (MNXR385_i), EC 2.2.1.6, 4.1.3.18
   H(+) + 2-oxobutanoate + pyruvate <-> (S)-2-hydroxy-2-ethyl-3-oxobutanoate + CO(2)  (intracellular)
   Genes: Bsph_3388 or Bsph_3389 or Bsph_4726 or MetaCyc_GJEL_3373_MONOMER or MetaCyc_GJEL_3374_MONOMER or MetaCyc_GJEL_4725_MONOMER

20. (S)-2-Aceto-2-hydroxybutanoate:NADP+ oxidoreductase (isomerizing) (MNXR15893_i), EC 1.1.1.86, 5.4.99.3
   (S)-2-hydroxy-2-ethyl-3-oxobutanoate <-> (R)-3-hydroxy-3-methyl-2-oxopentanoate  (intracellular)
   Genes: Bsph_3387

21. pyruvate:pyruvate acetaldehydetransferase (decarboxylating) (MNXR392_i), EC 2.2.1.6, 4.1.3.18
   H(+) + 2 pyruvate <-> CO(2) + 2-acetyllactate  (intracellular)
   Genes: Bsph_3388 or Bsph_3389 or Bsph_4726 or MetaCyc_GJEL_3373_MONOMER or MetaCyc_GJEL_3374_MONOMER or MetaCyc_GJEL_4725_MONOMER

22. 2-Acetolactate methylmutase (MNXR6714_i), EC 1.1.1.86, 5.4.99.3
   3-hydroxy-3-methyl-2-oxobutanoate <-> 2-acetyllactate  (intracellular)
   Genes: Bsph_3387

23. R01652 (MNXR3962_i), EC 1.1.1.85
   H(+) + (2S)-2-isopropyl-3-oxosuccinate(2-) <-> CO(2) + 4-methyl-2-oxopentanoate  (intracellular)
   Genes: Bsph_3385

24. (R)-2-Methylmalate hydro-lyase (MNXR7636_i), EC 4.2.1.35
   H2O + citraconate(2-) <-> D-citramalate(2-)  (intracellular)
   Genes: Bsph_3383 or Bsph_3384